Mergem of iABA974 (mergem v1.1.0) (AzizBenA/iABA974_SoF1_GEM): Membrane Lipid Metabolism
Organism: an organism or community that the file does not name
49 reactions and 33 genes.
The model file names no subsystems; reactions are grouped by the subsystem or pathway that their identifiers have in BiGG, VMH, KEGG or MetaCyc, so a group may be only a fragment of its pathway.

- FAD + Hexanoyl-CoA (n-C6:0CoA) <-> FADH2 + Trans-Hex-2-enoyl-CoA in the cytosol. Acyl-CoA dehydrogenase (hexanoyl-CoA) (EC 1.3.99.3), encoded by AAFOLC_00800 or AAFOLC_07155 or AAFOLC_07800 or AAFOLC_10525 or AAFOLC_10690 or AAFOLC_17070 or AAFOLC_20905. MetaNetX MNXR95303, MNXR192172.
- (S)-3-Hydroxyhexanoyl-CoA <-> H2O + Trans-Hex-2-enoyl-CoA in the cytosol. 3-hydroxyacyl-CoA dehydratase (3-hydroxyhexanoyl-CoA) (EC 4.2.1.17, 4.2.1.74), encoded by AAFOLC_10700 or AAFOLC_14765 or AAFOLC_17620 or AAFOLC_19700 or AAFOLC_19800 or AAFOLC_20950 or AAFOLC_21930. Rhea 30547, 30548; KEGG R04749; MetaNetX MNXR97886, MNXR153431.
- FAD + Octanoyl-CoA (n-C8:0CoA) <-> FADH2 + Trans-Oct-2-enoyl-CoA in the cytosol. Acyl-CoA dehydrogenase (octanoyl-CoA) (EC 1.3.3.6, 1.3.8.7, 1.3.8.8, 1.3.99.-, 1.3.99.3), encoded by AAFOLC_07155 or AAFOLC_07800 or AAFOLC_10525 or AAFOLC_10690 or AAFOLC_17070 or AAFOLC_20905. Rhea 30943, 30944; KEGG R03777; MetaNetX MNXR95304, MNXR192397.
- (S)-3-Hydroxyoctanoyl-CoA <-> H2O + Trans-Oct-2-enoyl-CoA in the cytosol. 3-hydroxyacyl-CoA dehydratase (3-hydroxyoctanoyl-CoA) (EC 4.2.1.17, 4.2.1.74), encoded by AAFOLC_10700 or AAFOLC_14765 or AAFOLC_17620 or AAFOLC_19700 or AAFOLC_19800 or AAFOLC_20950 or AAFOLC_21930. Rhea 31199, 31200; KEGG R04746; MetaNetX MNXR97888, MNXR153432.
- Decanoyl-CoA (n-C10:0CoA) + FAD <-> Trans-Dec-2-enoyl-CoA + FADH2 in the cytosol. Acyl-CoA dehydrogenase (decanoyl-CoA) (EC 1.3.99.3), encoded by AAFOLC_07155 or AAFOLC_07800 or AAFOLC_10525 or AAFOLC_10690 or AAFOLC_17070 or AAFOLC_20905. MetaNetX MNXR95298, MNXR192174.
- (S)-3-Hydroxydecanoyl-CoA <-> Trans-Dec-2-enoyl-CoA + H2O in the cytosol. 3-hydroxyacyl-CoA dehydratase (3-hydroxydecanoyl-CoA) (EC 4.2.1.17, 4.2.1.74), encoded by AAFOLC_10700 or AAFOLC_14765 or AAFOLC_17620 or AAFOLC_19700 or AAFOLC_19800 or AAFOLC_20950 or AAFOLC_21930. Rhea 31191, 31192; KEGG R04744; MetaNetX MNXR97889, MNXR153436.
- Dodecanoyl-CoA (n-C12:0CoA) + FAD <-> Trans-Dodec-2-enoyl-CoA + FADH2 in the cytosol. Acyl-CoA dehydrogenase (dodecanoyl-CoA) (EC 1.3.3.6, 1.3.8.7, 1.3.8.8, 1.3.99.-, 1.3.99.3), encoded by AAFOLC_07155 or AAFOLC_07800 or AAFOLC_10525 or AAFOLC_10690 or AAFOLC_17070 or AAFOLC_20905. Rhea 31039, 31040; KEGG R03857; MetaNetX MNXR95299, MNXR192389.
- (S)-3-Hydroxydodecanoyl-CoA <-> Trans-Dodec-2-enoyl-CoA + H2O in the cytosol. 3-hydroxyacyl-CoA dehydratase (3-hydroxydodecanoyl-CoA) (EC 4.2.1.17, 4.2.1.74), encoded by AAFOLC_10700 or AAFOLC_14765 or AAFOLC_17620 or AAFOLC_19700 or AAFOLC_19800 or AAFOLC_20950 or AAFOLC_21930. Rhea 31075, 31076; KEGG R04170; MetaNetX MNXR97890, MNXR153439.
- FAD + Tetradecanoyl-CoA (n-C14:0CoA) <-> FADH2 + Trans-Tetradec-2-enoyl-CoA in the cytosol. Acyl-CoA dehydrogenase (tetradecanoyl-CoA) (EC 1.3.3.6, 1.3.8.7, 1.3.8.8, 1.3.8.9, 1.3.99.-, 1.3.99.3), encoded by AAFOLC_07155 or AAFOLC_07800 or AAFOLC_10525 or AAFOLC_10690 or AAFOLC_17070 or AAFOLC_20905. Rhea 28358, 28359; KEGG R03990; MetaNetX MNXR95300, MNXR192391.
- Tetradecenoyl-CoA (n-C14:1CoA) <-> Trans-Tetradec-2-enoyl-CoA in the cytosol. 3-cis-2-trans-enoyl-CoA isomerase (EC 5.3.3.8), encoded by AAFOLC_10700 or AAFOLC_14765 or AAFOLC_17620 or AAFOLC_19700 or AAFOLC_19800 or AAFOLC_20950. MetaNetX MNXR96940.
- (S)-3-Hydroxytetradecanoyl-CoA <-> H2O + Trans-Tetradec-2-enoyl-CoA in the cytosol. 3-hydroxyacyl-CoA dehydratase (3-hydroxytetradecanoyl-CoA) (EC 4.2.1.17, 4.2.1.74), encoded by AAFOLC_10700 or AAFOLC_14765 or AAFOLC_17620 or AAFOLC_19700 or AAFOLC_19800 or AAFOLC_20950 or AAFOLC_21930. Rhea 31171, 31172; KEGG R04740; MetaNetX MNXR97891, MNXR105373.
- FAD + Stearoyl-CoA (n-C18:0CoA) <-> FADH2 + Trans-Octadec-2-enoyl-CoA in the cytosol. Acyl-CoA dehydrogenase (octadecanoyl-CoA) (EC 1.3.99.3, 1.3.8.8), encoded by AAFOLC_07155 or AAFOLC_07800 or AAFOLC_10525 or AAFOLC_10690 or AAFOLC_17070 or AAFOLC_20905. Rhea 40843, 40844; MetaNetX MNXR95317, MNXR152825.
- Octadecenoyl-CoA (n-C18:1CoA) <-> Trans-Octadec-2-enoyl-CoA in the cytosol. 3-cis-2-trans-enoyl-CoA isomerase (EC 5.3.3.8), encoded by AAFOLC_10700 or AAFOLC_14765 or AAFOLC_17620 or AAFOLC_19700 or AAFOLC_19800 or AAFOLC_20950. Rhea 35283, 35285; MetaNetX MNXR96942, MNXR135910.
- (S)-3-Hydroxyoctadecanoyl-CoA <-> H2O + Trans-Octadec-2-enoyl-CoA in the cytosol. 3-hydroxyacyl-CoA dehydratase (3-hydroxyoctadecanoyl-CoA) (EC 4.2.1.134, 4.2.1.17), encoded by AAFOLC_10700 or AAFOLC_14765 or AAFOLC_17620 or AAFOLC_19700 or AAFOLC_19800 or AAFOLC_20950 or AAFOLC_21930. MetaNetX MNXR97893, MNXR190956.
- Hexadecenoyl-CoA (n-C16:1CoA) <-> Trans-Hexadec-2-enoyl-CoA in the cytosol. 3-cis-2-trans-enoyl-CoA isomerase (EC 5.3.3.8), encoded by AAFOLC_10700 or AAFOLC_14765 or AAFOLC_17620 or AAFOLC_19700 or AAFOLC_19800 or AAFOLC_20950. Rhea 28773, 28774; MetaNetX MNXR96941, MNXR190846.
- FAD + Palmitoyl-CoA (n-C16:0CoA) <-> FADH2 + Trans-Hexadec-2-enoyl-CoA in the cytosol. Acyl-CoA dehydrogenase (hexadecanoyl-CoA) (EC 1.3.3.6, 1.3.8.7, 1.3.8.8, 1.3.8.9, 1.3.99.-, 1.3.99.3), encoded by AAFOLC_07155 or AAFOLC_07800 or AAFOLC_10525 or AAFOLC_10690 or AAFOLC_17070 or AAFOLC_20905. Rhea 30747, 30748; KEGG R01279; MetaNetX MNXR95301, MNXR192392.
- (S)-3-Hydroxyhexadecanoyl-CoA <-> H2O + Trans-Hexadec-2-enoyl-CoA in the cytosol. 3-hydroxyacyl-CoA dehydratase (3-hydroxyhexadecanoyl-CoA) (EC 4.2.1.17, 4.2.1.74), encoded by AAFOLC_10700 or AAFOLC_14765 or AAFOLC_17620 or AAFOLC_19700 or AAFOLC_19800 or AAFOLC_20950 or AAFOLC_21930. Rhea 31163, 31164; KEGG R04738; MetaNetX MNXR97892, MNXR192055.
- 2 Acetyl-CoA <-> Acetoacetyl-CoA + CoA in the cytosol. Acetyl-CoA C-acetyltransferase (EC 2.3.1.9), encoded by AAFOLC_04670 or AAFOLC_07790 or AAFOLC_08035 or AAFOLC_10505 or AAFOLC_10660 or AAFOLC_12210 or AAFOLC_20240. Rhea 21036, 21037; KEGG R00238; MetaNetX MNXR95194, MNXR190494.
- Acetoacetyl-CoA + H+ + NADH <-> (S)-3-Hydroxybutanoyl-CoA + NAD+ in the cytosol. 3-hydroxyacyl-CoA dehydrogenase (acetoacetyl-CoA) (EC 1.1.1.35), encoded by AAFOLC_04225 or AAFOLC_15560. Rhea 30799, 30800; KEGG R01975; MetaNetX MNXR100541, MNXR189650.
- (S)-3-Hydroxybutanoyl-CoA <-> Crotonoyl-CoA + H2O in the cytosol. 3-hydroxyacyl-CoA dehydratase (3-hydroxybutanoyl-CoA) (EC 4.2.1.150, 4.2.1.17, 4.2.1.55), encoded by AAFOLC_10700 or AAFOLC_14765 or AAFOLC_17620 or AAFOLC_19700 or AAFOLC_19800 or AAFOLC_20950 or AAFOLC_21930. Rhea 26558, 26559; KEGG R03026; MetaNetX MNXR97883, MNXR192124.
- Crotonoyl-CoA + FADH2 -> Butanoyl-CoA + FAD in the cytosol. Acyl-CoA dehydrogenase (butanoyl-CoA) (EC 1.3.3.6, 1.3.8.1, 1.3.99.-, 1.3.99.2, 1.3.99.3, 1.3.8.7, 1.3.8.4), encoded by AAFOLC_10690. Rhea 30732, 30731; MetaNetX MNXR192394, MNXR192395.
- Acetyl-CoA + Butanoyl-CoA <-> 3-Oxohexanoyl-CoA + CoA in the cytosol. Acetyl-CoA C-acyltransferase (butanoyl-CoA) (r) (EC 2.3.1.16, 2.3.1.9), encoded by AAFOLC_08035 or AAFOLC_17060. Rhea 31111, 31112; KEGG R01177; MetaNetX MNXR95196, MNXR152737.
- 3-Oxohexanoyl-CoA + H+ + NADH <-> (S)-3-Hydroxyhexanoyl-CoA + NAD+ in the cytosol. 3-hydroxyacyl-CoA dehydrogenase (3-oxohexanoyl-CoA) (EC 1.1.1.211, 1.1.1.35), encoded by AAFOLC_04225 or AAFOLC_17065. Rhea 31143, 31144; KEGG R04748; MetaNetX MNXR100543, MNXR188200.
- (S)-3-Hydroxyhexanoyl-CoA + NAD+ -> 3-Oxohexanoyl-CoA + H+ + NADH in the cytosol. 3-hydroxyacyl-CoA dehydrogenase (3-oxohexanoyl-CoA) (EC 1.1.1.211, 1.1.1.35), encoded by AAFOLC_17940. Rhea 31143, 31144; KEGG R04748; MetaNetX MNXR100543, MNXR188200.
- Butanoyl-CoA + FAD -> Crotonoyl-CoA + FADH2 in the cytosol. Acyl-CoA dehydrogenase (butanoyl-CoA) (EC 1.3.3.6, 1.3.8.1, 1.3.8.7, 1.3.99.-, 1.3.99.3), encoded by AAFOLC_00800 or AAFOLC_07155 or AAFOLC_07800 or AAFOLC_10525 or AAFOLC_10690 or AAFOLC_20905. Rhea 24004, 24005; KEGG R01175; MetaNetX MNXR95302, MNXR192394.
- (S)-3-Hydroxybutanoyl-CoA + NAD+ -> Acetoacetyl-CoA + H+ + NADH in the cytosol. 3-hydroxyacyl-CoA dehydrogenase (acetoacetyl-CoA) (EC 1.1.1.35), encoded by AAFOLC_17940. Rhea 30799, 30800; KEGG R01975; MetaNetX MNXR100541, MNXR189650.
- Acetyl-CoA + Hexanoyl-CoA (n-C6:0CoA) <-> 3-Oxooctanoyl-CoA + CoA in the cytosol. Acetyl-CoA C-acyltransferase (hexanoyl-CoA) (r) (EC 2.3.1.9), encoded by AAFOLC_08035 or AAFOLC_17060. Rhea 31204, 31205; MetaNetX MNXR95197, MNXR190498.
- 3-Oxooctanoyl-CoA + H+ + NADH <-> (S)-3-Hydroxyoctanoyl-CoA + NAD+ in the cytosol. 3-hydroxyacyl-CoA dehydrogenase (3-oxooctanoyl-CoA) (EC 1.1.1.211, 1.1.1.35), encoded by AAFOLC_04225 or AAFOLC_17065. Rhea 31195, 31196; KEGG R04745; MetaNetX MNXR100544, MNXR145162.
- (S)-3-Hydroxyoctanoyl-CoA + NAD+ -> 3-Oxooctanoyl-CoA + H+ + NADH in the cytosol. 3-hydroxyacyl-CoA dehydrogenase (3-oxooctanoyl-CoA) (EC 1.1.1.211, 1.1.1.35), encoded by AAFOLC_17940. Rhea 31195, 31196; KEGG R04745; MetaNetX MNXR100544, MNXR145162.
- Acetyl-CoA + Octanoyl-CoA (n-C8:0CoA) <-> 3-Oxodecanoyl-CoA + CoA in the cytosol. Acetyl-CoA C-acyltransferase (octanoyl-CoA) (r) (EC 2.3.1.16, 2.3.1.9), encoded by AAFOLC_08035 or AAFOLC_17060. Rhea 31087, 31088; KEGG R03778; MetaNetX MNXR95198, MNXR190501.
- 3-Oxodecanoyl-CoA + H+ + NADH <-> (S)-3-Hydroxydecanoyl-CoA + NAD+ in the cytosol. 3-hydroxyacyl-CoA dehydrogenase (3-oxodecanoyl-CoA) (EC 1.1.1.211, 1.1.1.35), encoded by AAFOLC_04225 or AAFOLC_17065. Rhea 31187, 31188; KEGG R04743; MetaNetX MNXR100545, MNXR188203.
- (S)-3-Hydroxydecanoyl-CoA + NAD+ -> 3-Oxodecanoyl-CoA + H+ + NADH in the cytosol. 3-hydroxyacyl-CoA dehydrogenase (3-oxodecanoyl-CoA) (EC 1.1.1.211, 1.1.1.35), encoded by AAFOLC_17940. Rhea 31187, 31188; KEGG R04743; MetaNetX MNXR100545, MNXR188203.
- Acetyl-CoA + Decanoyl-CoA (n-C10:0CoA) <-> 3-Oxododecanoyl-CoA + CoA in the cytosol. Acetyl-CoA C-acyltransferase (decanoyl-CoA) (r) (EC 2.3.1.9), encoded by AAFOLC_08035. Rhea 31184, 31185; MetaNetX MNXR95199, MNXR95200.
- 3-Oxododecanoyl-CoA + H+ + NADH <-> (S)-3-Hydroxydodecanoyl-CoA + NAD+ in the cytosol. 3-hydroxyacyl-CoA dehydrogenase (3-oxododecanoyl-CoA) (EC 1.1.1.211, 1.1.1.35), encoded by AAFOLC_04225 or AAFOLC_17065. Rhea 31179, 31180; KEGG R04741; MetaNetX MNXR100546, MNXR188205.
- (S)-3-Hydroxydodecanoyl-CoA + NAD+ -> 3-Oxododecanoyl-CoA + H+ + NADH in the cytosol. 3-hydroxyacyl-CoA dehydrogenase (3-oxododecanoyl-CoA) (EC 1.1.1.211, 1.1.1.35), encoded by AAFOLC_17940. Rhea 31179, 31180; KEGG R04741; MetaNetX MNXR100546, MNXR188205.
- Acetyl-CoA + Dodecanoyl-CoA (n-C12:0CoA) <-> 3-Oxotetradecanoyl-CoA + CoA in the cytosol. Acetyl-CoA C-acyltransferase (dodecanoyl-CoA) (r) (EC 2.3.1.16, 2.3.1.9), encoded by AAFOLC_08035. Rhea 31091, 31092; KEGG R03858; MetaNetX MNXR95201, MNXR190503.
- 3-Oxotetradecanoyl-CoA + H+ + NADH <-> (S)-3-Hydroxytetradecanoyl-CoA + NAD+ in the cytosol. 3-hydroxyacyl-CoA dehydrogenase (3-oxotetradecanoyl-CoA) (EC 1.1.1.211, 1.1.1.35), encoded by AAFOLC_04225 or AAFOLC_17065. Rhea 31167, 31168; KEGG R04739; MetaNetX MNXR100547, MNXR188207.
- (S)-3-Hydroxytetradecanoyl-CoA + NAD+ -> 3-Oxotetradecanoyl-CoA + H+ + NADH in the cytosol. 3-hydroxyacyl-CoA dehydrogenase (3-oxotetradecanoyl-CoA) (EC 1.1.1.211, 1.1.1.35), encoded by AAFOLC_17940. Rhea 31167, 31168; KEGG R04739; MetaNetX MNXR100547, MNXR188207.
- Acetyl-CoA + Tetradecanoyl-CoA (n-C14:0CoA) <-> 3-Oxohexadecanoyl-CoA + CoA in the cytosol. Acetyl-CoA C-acyltransferase (tetradecanoyl-CoA) (r) (EC 2.3.1.155, 2.3.1.16, 2.3.1.9), encoded by AAFOLC_08035 or AAFOLC_17060. Rhea 18161, 18162; KEGG R03991; MetaNetX MNXR95203, MNXR190505.
- 3-Oxohexadecanoyl-CoA + H+ + NADH <-> (S)-3-Hydroxyhexadecanoyl-CoA + NAD+ in the cytosol. 3-hydroxyacyl-CoA dehydrogenase (3-oxohexadecanoyl-CoA) (EC 1.1.1.211, 1.1.1.35), encoded by AAFOLC_04225 or AAFOLC_17065. Rhea 31159, 31160; KEGG R04737; MetaNetX MNXR100548, MNXR192519.
- (S)-3-Hydroxyhexadecanoyl-CoA + NAD+ -> 3-Oxohexadecanoyl-CoA + H+ + NADH in the cytosol. 3-hydroxyacyl-CoA dehydrogenase (3-oxohexadecanoyl-CoA) (EC 1.1.1.211, 1.1.1.35), encoded by AAFOLC_17940. Rhea 31159, 31160; KEGG R04737; MetaNetX MNXR100548, MNXR192519.
- 3-Oxooctadecanoyl-CoA + CoA <-> Acetyl-CoA + Palmitoyl-CoA (n-C16:0CoA) in the cytosol. Acetyl-CoA acyltransferase (hexadecanoyl-CoA), (r) (EC 2.3.1.16), encoded by AAFOLC_08035. Rhea 35279, 35280; MetaNetX MNXR95204, MNXR190507.
- Acetyl-CoA + ATP + Bicarbonate -> ADP + H+ + Malonyl CoA + Phosphate in the cytosol. Acetyl-CoA carboxylase (EC 6.4.1.2), encoded by AAFOLC_07955 or AAFOLC_08010 or AAFOLC_08425 or AAFOLC_22480 or (AAFOLC_08010 and AAFOLC_08425) or (AAFOLC_08010 and AAFOLC_22480) or (AAFOLC_08425 and AAFOLC_09415) or (AAFOLC_08425 and AAFOLC_22480) or (AAFOLC_09415 and AAFOLC_16750) or (AAFOLC_08425 and AAFOLC_09415 and AAFOLC_22480). Rhea 11308, 11309; KEGG R00742; MetaNetX MNXR95219, MNXR95220.
- Acetyl-CoA + Oxalate <-> Acetate + Oxalyl-CoA in the cytosol. Acetyl-CoA:oxalate CoA-transferase (EC 2.8.3.19), encoded by AAFOLC_13555. Rhea 37883, 37886; MetaNetX MNXR189251.
- Acetyl-CoA + Propanoyl-CoA <-> 3-Ocopentanoyl-CoA + CoA in the cytosol. Acetyl-CoA C-acyltransferase (3-oxovaleryl-CoA), encoded by AAFOLC_08035. MetaNetX MNXR105195.
- 3-Ocopentanoyl-CoA + H+ + NADH <-> 3-Hydroxypentoyl-CoA + NAD+ in the cytosol. 3-hydroxyacyl-CoA dehydrogenase (3-hydroxyacyl-CoA dehydrogenase (3-oxovaleryl-CoA)), encoded by AAFOLC_04225 or AAFOLC_17940. MetaNetX MNXR100745.
- 3-Hydroxypentoyl-CoA <-> H2O + Pent-2-enoyl-CoA in the cytosol. 3-hydroxyacyl-CoA dehydratase (3-hydroxypentanoyl-CoA), encoded by AAFOLC_10700 or AAFOLC_14765 or AAFOLC_17620 or AAFOLC_19700 or AAFOLC_19800 or AAFOLC_20950 or AAFOLC_21930. MetaNetX MNXR105198.
- 3-Oxooctadecanoyl-CoA + H+ + NADH <-> (S)-3-Hydroxyoctadecanoyl-CoA + NAD+ in the cytosol. 3-hydroxyacyl-CoA dehydrogenase (3-oxooctadecanoyl-CoA), peroxisomal (EC 1.1.1.35), encoded by AAFOLC_04225. Rhea 13284; MetaNetX MNXR100549, MNXR188214.
- (S)-3-Hydroxyoctadecanoyl-CoA + NAD+ -> 3-Oxooctadecanoyl-CoA + H+ + NADH in the cytosol. 3-hydroxyacyl-CoA dehydrogenase (3-oxooctadecanoyl-CoA) (EC 1.1.1.35), encoded by AAFOLC_21930. Rhea 13284; MetaNetX MNXR100549, MNXR188214.

Genes: AAFOLC_04670, AAFOLC_07790, AAFOLC_08035, AAFOLC_10505, AAFOLC_10660, AAFOLC_12210, AAFOLC_20240, AAFOLC_17060, AAFOLC_07955, AAFOLC_08010, AAFOLC_08425, AAFOLC_22480, AAFOLC_09415, AAFOLC_16750, AAFOLC_00800, AAFOLC_07155, AAFOLC_07800, AAFOLC_10525, AAFOLC_10690, AAFOLC_20905, AAFOLC_17070, AAFOLC_13555, AAFOLC_10700, AAFOLC_14765, AAFOLC_17620, AAFOLC_19700, AAFOLC_19800, AAFOLC_20950, AAFOLC_21930, AAFOLC_04225, AAFOLC_15560, AAFOLC_17940, AAFOLC_17065